Cecum.out.p_ctg.gfa.seq.fa.len.circular.fa.045 (ParkinsonLab/ChickenGIT_modeling): starch biosynthesis
Organism: an organism or community that the file does not name
5 reactions and 2 genes.

1. alpha-D-Glucose 1-phosphate 1,6-phosphomutase (rxn00704_c0), EC 5.4.2.2, 2.7.5.1
   Glucose-1-phosphate <-> D-glucose-6-phosphate  (cytosol)
   Genes: Cecum_out_p_ctg_gfa_seq_fa_len_circular__737521_736160

2. D-Ribose 1,5-phosphomutase (rxn00778_c0), EC 5.4.2.7, 2.7.5.6
   Ribose 1-phosphate <-> ribose-5-phosphate  (cytosol)
   Genes: Cecum_out_p_ctg_gfa_seq_fa_len_circular__516925_518085 or Cecum_out_p_ctg_gfa_seq_fa_len_circular__737521_736160

3. alpha-D-Hexose 1-phosphate 1,6-phosphomutase (rxn02379_c0), EC 5.4.2.2, 2.7.5.1
   alpha-D-Hexose 1-phosphate <-> alpha-D-Hexose 6-phosphate  (cytosol)
   Genes: Cecum_out_p_ctg_gfa_seq_fa_len_circular__737521_736160

4. alpha-D-glucose 1,6-phosphomutase (rxn12204_c0), EC 5.4.2.2, 2.7.5.1
   Glucose-1-phosphate <-> beta-D-Glucose 6-phosphate  (cytosol)
   Genes: Cecum_out_p_ctg_gfa_seq_fa_len_circular__737521_736160

5. D-Ribose 1,5-phosphomutase (rxn15115_c0), EC 5.4.2.7, 2.7.5.6
   Ribose 1-phosphate <-> alpha-D-Ribose 5-phosphate  (cytosol)
   Genes: Cecum_out_p_ctg_gfa_seq_fa_len_circular__516925_518085 or Cecum_out_p_ctg_gfa_seq_fa_len_circular__737521_736160

Genes: Cecum_out_p_ctg_gfa_seq_fa_len_circular__737521_736160, Cecum_out_p_ctg_gfa_seq_fa_len_circular__516925_518085